Organism: Saccharomyces cerevisiae
Category: Metabolite Pathway / Metabolic

Description:
The biosynthesis of cardiolipin (CL) begins in the endoplasmic reticulum. Glycerone phosphate interacts with an NADPH resulting in the release of NADP and glycerol 3-phosphate. Glycerol 3-phosphate reacts with glycerol-3-phosphate O-acyltransferase resulting in the release of 1-acyl-sn-glycerol 3-phosphate (lysophosphatidic acid or LysoPA). The resulting compound reacts with an acyl-CoA via lysophosphatidate acyltransferase, resulting in the release of a phosphatidic acid (PA or 1,2-diacyl-sn-glycerol 3-phosphate). Phosphatidic acid is transported to the mitochondrial outer membrane. Once in, it gets transported into the mitochondrial inner membrane. The phosphatidic acid reacts with cytidine triphosphate through a phosphatidate cytidyltransferase resulting in the release of a CDP-diacylglycerol (CDP-DG). The resulting compound reacts with a glycerol 3-phosphate through a CDP-diacylglycerol-glycerol-3-phosphate 3-phosphatidyltransferase resulting in the release of cytidine monophosphate and phosphatidylglycerophosphate (PGP). PGP reacts with phosphatidylglycerophosphatase GEP4 resulting in the release of phosphatidylglycerol (PG). PG reacts with a CDP-DG through a cardiolipin synthase resulting in the release of CL and cytidine monophosphate. Cardiolipin remodelling begins with the removal of an acyl chain to form 1-monolysocardiolipin (1-MLCL) via the lipase Cld1p. This is followed by the enzyme Taz1p transferring an acyl chain from a phospholipid (e.g. phosphatidylcholine) to reform cardiolipin.

Proteins:
Glycerol-3-phosphate O-acyltransferase 2 (GPT2, P36148); Glycerol-3-phosphate O-acyltransferase 1 (SCT1, P32784); acyl-CoA:lyso-phospholipid acyltransferase (ALE1, Q08548); Probable 1-acyl-sn-glycerol-3-phosphate acyltransferase (SLC1, P33333); Lipase 4 (TGL4, P36165); Lysophosphatidic acid:oleoyl-CoA acyltransferase 1 (LOA1, Q06508); Lipase 5 (TGL5, Q12043); CDP-diacylglycerol--glycerol-3-phosphate 3-phosphatidyltransferase (PGS1, P25578); Phosphatidate cytidylyltransferase, mitochondrial (TAM41, P53230); Phosphatidylglycerophosphatase GEP4, mitochondrial (GEP4, P38812); Protein UPS1, mitochondrial (UPS1, Q05776); Mitochondrial distribution and morphology protein 34 (MDM34, P53083); Phosphatidate cytidylyltransferase (CDS1, P38221); Mitochondrial distribution and morphology protein 35 (MDM35, O60200); Maintenance of mitochondrial morphology protein 1 (MMM1, P41800); Mitochondrial distribution and morphology protein 10 (MDM10, P18409); Mitochondrial distribution and morphology protein 12 (MDM12, Q92328); Cardiolipin synthase (CMP-forming) (CRD1, Q07560); lipase Cldp1 (CENPK1137D_3078, N1P9W4); transacylase Taz1p (CENPK1137D_1833, N1NWI7)

Metabolites:
(2E)-Hexadecenoyl-CoA; 1-MLCL(0:0/16:0/16:0/16:0); 1-palmitoylglycerol 3-phosphate; 2-MLCL(16:0/16:0/16:0/0:0); CDP-DG(12:0/14:1(11Z)); CDP-DG(15:1(11Z)/23:1(9Z)); CL(12:0/14:1(11Z)/15:1(11Z)/23:1(9Z)); Coenzyme A; Cytidine monophosphate; Cytidine triphosphate; Glycerol 3-phosphate; Glycerone phosphate; Hydrogen Ion; NADP; NADPH; PA(12:0/14:1(11Z)); PG(16:0/16:0); PGP(16:0/16:0); Palmityl-CoA; Phosphate; Pyrophosphate; Water

Steps:
1. Hydrogen Ion + Glycerone phosphate + NADPH => NADP + Glycerol 3-phosphate
2. (2E)-Hexadecenoyl-CoA + Glycerol 3-phosphate => Coenzyme A + 1-palmitoylglycerol 3-phosphate; enzyme: Glycerol-3-phosphate O-acyltransferase (GPT2, SCT1)
3. Palmityl-CoA + 1-palmitoylglycerol 3-phosphate => Coenzyme A + PA(12:0/14:1(11Z)); enzyme: oleoyl-CoA: lysophosphatidate acyltransferase (LOA1, ALE1, TGL4, SLC1, TGL5)
4. Transport: PA(12:0/14:1(11Z)) [Endoplasmic Reticulum] => PA(12:0/14:1(11Z)) [Mitochondrial Outer Membrane]; transporter: ERMES COMPLEX (MMM1, MDM12, MDM10, MDM34)
5. Transport: PA(12:0/14:1(11Z)) [Mitochondrial Outer Membrane] => PA(12:0/14:1(11Z)) [Inner Membrane]; transporter: Ups1/Mdm35p heterodimer (UPS1, MDM35)
6. PA(12:0/14:1(11Z)) + Cytidine triphosphate + Hydrogen Ion => CDP-DG(12:0/14:1(11Z)) + Pyrophosphate; enzyme: Phosphatidate cytidylyltransferase (CDS1, TAM41); EC 2.7.7.41
7. CDP-DG(12:0/14:1(11Z)) + Glycerol 3-phosphate => Cytidine monophosphate + PGP(16:0/16:0) + Hydrogen Ion; enzyme: CDP-diacylglycerol--glycerol-3-phosphate 3-phosphatidyltransferase (PGS1); EC 2.7.8.5
8. Water + PGP(16:0/16:0) => PG(16:0/16:0) + Phosphate; enzyme: Phosphatidylglycerophosphatase GEP4, mitochondrial (GEP4); EC 3.1.3.27
9. PG(16:0/16:0) + CDP-DG(15:1(11Z)/23:1(9Z)) => Cytidine monophosphate + CL(12:0/14:1(11Z)/15:1(11Z)/23:1(9Z)) + Hydrogen Ion; enzyme: Cardiolipin synthase (CMP-forming) (CRD1); EC 2.7.8.41
10. CL(12:0/14:1(11Z)/15:1(11Z)/23:1(9Z)) => CL(12:0/14:1(11Z)/15:1(11Z)/23:1(9Z)) (the change is not specified)
11. CL(12:0/14:1(11Z)/15:1(11Z)/23:1(9Z)) => 1-MLCL(0:0/16:0/16:0/16:0); enzyme: lipase Cldp1 (CENPK1137D_3078)
12. 1-MLCL(0:0/16:0/16:0/16:0) => 2-MLCL(16:0/16:0/16:0/0:0)
13. 2-MLCL(16:0/16:0/16:0/0:0) => 2-MLCL(16:0/16:0/16:0/0:0) (the change is not specified)
14. 2-MLCL(16:0/16:0/16:0/0:0) => CL(12:0/14:1(11Z)/15:1(11Z)/23:1(9Z)); enzyme: transacylase Taz1p (CENPK1137D_1833)

References:
PMID 8196651, PMID 7961476, PMID 15210723, PMID 7476212, PMID 8789261, PMID 9169874, PMID 11544256, PMID 8196765, PMID 24374639, PMID 7608137, PMID 1332308, PMID 8972579, PMID 8203164

Pathway: Cardiolipin Biosynthesis CL(12:0/14:1(11Z)/15:1(11Z)/23:1(9Z)) (SMP0005602, PW006400)